Biosynthesis of cofactors - Cylindrospermopsis curvispora (part 2 of 2)
KEGG pathway ccur01240
Organism: Cylindrospermopsis curvispora (Prokaryotes > Bacteria > Cyanobacteriota > Raphidiopsis)
The steps and any description are KEGG's general ones. This genome's genes are matched to them by orthology.
Only part of this genome's gene assignments is listed here.

Cobalamin biosynthesis, cobyrinate a,c-diamide => cobalamin (module M00122, partly present):
Alternative to steps 3-4: Adenosyl cobyrinate hexaamide => Adenosyl cobinamide phosphate. Adenosyl cobyrinate hexaamide + D-1-Aminopropan-2-ol O-phosphate + ATP <=> Adenosyl cobinamide phosphate + ADP + Orthophosphate (R06529, EC 6.3.1.10). Catalysed by adenosylcobinamide-phosphate synthase: IAR63_03100.
5. Adenosyl cobinamide phosphate => Adenosine-GDP-cobinamide. Adenosyl cobinamide phosphate + GTP <=> Adenosine-GDP-cobinamide + Diphosphate (R05222, EC 2.7.7.62). Catalysed by adenosylcobinamide kinase / adenosylcobinamide-phosphate guanylyltransferase: cobU.
6. New starting compound: Dimethylbenzimidazole => N1-(5-Phospho-alpha-D-ribosyl)-5,6-dimethylbenzimidazole. Reaction R04148.
7. N1-(5-Phospho-alpha-D-ribosyl)-5,6-dimethylbenzimidazole => alpha-Ribazole. Reaction R04594.
8. Adenosine-GDP-cobinamide + alpha-Ribazole => Cobamide coenzyme. Cobamide coenzyme + GMP <=> Adenosine-GDP-cobinamide + alpha-Ribazole (R05223, EC 2.7.8.26). Catalysed by adenosylcobinamide-GDP ribazoletransferase: IAR63_08045.

Pimeloyl-ACP biosynthesis, BioC-BioH pathway, malonyl-ACP => pimeloyl-ACP (module M00572, partly present):
1. Malonyl-[acyl-carrier protein] => Malonyl-[acp] methyl ester. Reaction R09543.
2. Malonyl-[acp] methyl ester => 3-Ketoglutaryl-[acp] methyl ester. Malonyl-[acp] methyl ester + Malonyl-[acyl-carrier protein] <=> 3-Ketoglutaryl-[acp] methyl ester + CO2 + Acyl-carrier protein (R10115, EC 2.3.1.179). Catalysed by 3-oxoacyl-[acyl-carrier-protein] synthase II: IAR63_07155, fabF (IAR63_13990).
3. 3-Ketoglutaryl-[acp] methyl ester => 3-Hydroxyglutaryl-[acp] methyl ester. 3-Ketoglutaryl-[acp] methyl ester + NADPH + H+ <=> 3-Hydroxyglutaryl-[acp] methyl ester + NADP+ (R10116, EC 1.1.1.100). Catalysed by 3-oxoacyl-[acyl-carrier protein] reductase: fabG (IAR63_04890), IAR63_16590.
4. 3-Hydroxyglutaryl-[acp] methyl ester => Enoylglutaryl-[acp] methyl ester. 3-Hydroxyglutaryl-[acp] methyl ester <=> Enoylglutaryl-[acp] methyl ester + H2O (R10117, EC 4.2.1.59). Catalysed by 3-hydroxyacyl-[acyl-carrier-protein] dehydratase: fabZ (IAR63_00960).
5. Enoylglutaryl-[acp] methyl ester => Glutaryl-[acp] methyl ester. Enoylglutaryl-[acp] methyl ester + NADPH + H+ <=> Glutaryl-[acp] methyl ester + NADP+ (R10118, EC 1.3.1.10). Catalysed by enoyl-[acyl-carrier protein] reductase I: fabI (IAR63_05800).
6. Glutaryl-[acp] methyl ester => 3-Ketopimeloyl-[acp] methyl ester. Glutaryl-[acp] methyl ester + Malonyl-[acyl-carrier protein] <=> 3-Ketopimeloyl-[acp] methyl ester + CO2 + Acyl-carrier protein (R10119, EC 2.3.1.179). Catalysed by 3-oxoacyl-[acyl-carrier-protein] synthase II: IAR63_07155, fabF.
7. 3-Ketopimeloyl-[acp] methyl ester => 3-Hydroxypimeloyl-[acp] methyl ester. 3-Ketopimeloyl-[acp] methyl ester + NADPH + H+ <=> 3-Hydroxypimeloyl-[acp] methyl ester + NADP+ (R10120, EC 1.1.1.100). Catalysed by 3-oxoacyl-[acyl-carrier protein] reductase: fabG, IAR63_16590.
8. 3-Hydroxypimeloyl-[acp] methyl ester => Enoylpimeloyl-[acp] methyl ester. 3-Hydroxypimeloyl-[acp] methyl ester <=> Enoylpimeloyl-[acp] methyl ester + H2O (R10121, EC 4.2.1.59). Catalysed by 3-hydroxyacyl-[acyl-carrier-protein] dehydratase: fabZ.
9. Enoylpimeloyl-[acp] methyl ester => Pimeloyl-[acyl-carrier protein] methyl ester. Enoylpimeloyl-[acp] methyl ester + NADPH + H+ <=> Pimeloyl-[acyl-carrier protein] methyl ester + NADP+ (R10122, EC 1.3.1.10). Catalysed by enoyl-[acyl-carrier protein] reductase I: fabI.
10. Pimeloyl-[acyl-carrier protein] methyl ester => Pimeloyl-[acyl-carrier protein]. Reaction R09725.

De novo pyrimidine biosynthesis, glutamine (+ PRPP) => UMP (module M00051, partly present):
1. L-Glutamine => Carbamoyl phosphate. 2 ATP + L-Glutamine + HCO3- + H2O <=> 2 ADP + Orthophosphate + L-Glutamate + Carbamoyl phosphate (R00575, EC 6.3.5.5). Catalysed by carbamoyl-phosphate synthase large subunit: carB (IAR63_14075); carbamoyl-phosphate synthase small subunit: carA (IAR63_03685).
2. Carbamoyl phosphate => N-Carbamoyl-L-aspartate. Carbamoyl phosphate + L-Aspartate <=> Orthophosphate + N-Carbamoyl-L-aspartate (R01397, EC 2.1.3.2). Catalysed by aspartate carbamoyltransferase catalytic subunit: IAR63_07410.
3. N-Carbamoyl-L-aspartate => (S)-Dihydroorotate. (S)-Dihydroorotate + H2O <=> N-Carbamoyl-L-aspartate (R01993, EC 3.5.2.3). Catalysed by dihydroorotase: IAR63_04375, IAR63_17265.
4. (S)-Dihydroorotate => Orotate. (S)-Dihydroorotate + Fumarate <=> Orotate + Succinate (R01867, EC 1.3.98.1). Catalysed by dihydroorotate dehydrogenase (fumarate): IAR63_06285. Alternatively: (S)-Dihydroorotate + Quinone <=> Orotate + Hydroquinone (R01868, EC 1.3.5.2). Catalysed by dihydroorotate dehydrogenase: IAR63_00715.
5. Orotate + 5-Phospho-alpha-D-ribose 1-diphosphate => Orotidine 5'-phosphate. Orotidine 5'-phosphate + Diphosphate <=> Orotate + 5-Phospho-alpha-D-ribose 1-diphosphate (R01870, EC 2.4.2.10). Catalysed by orotate phosphoribosyltransferase: IAR63_17015; uridine monophosphate synthetase: IAR63_11890.
6. Orotidine 5'-phosphate => UMP. Orotidine 5'-phosphate <=> UMP + CO2 (R00965, EC 4.1.1.23). Catalysed by orotidine-5'-phosphate decarboxylase: pyrF (IAR63_04835); uridine monophosphate synthetase: IAR63_11890.

Tetrahydrofolate biosynthesis, mediated by ribA and trpF, GTP => THF (module M00840, partly present):
1. GTP => 2,5-Diamino-6-(5-phospho-D-ribosylamino)pyrimidin-4(3H)-one. Reaction R00425 (ribA), as in step 1 of module M00125.
2. 2,5-Diamino-6-(5-phospho-D-ribosylamino)pyrimidin-4(3H)-one => Dihydroneopterin phosphate. Reaction R11072.
3. Dihydroneopterin phosphate => 7,8-Dihydroneopterin. Reaction R04621.
4. 7,8-Dihydroneopterin => 6-(Hydroxymethyl)-7,8-dihydropterin. 7,8-Dihydroneopterin <=> Glycolaldehyde + 6-(Hydroxymethyl)-7,8-dihydropterin (R03504, EC 4.1.2.25). Catalysed by 7,8-dihydroneopterin aldolase/epimerase/oxygenase: folB (IAR63_11475).
5. 6-(Hydroxymethyl)-7,8-dihydropterin => 6-Hydroxymethyl-7,8-dihydropterin diphosphate. ATP + 6-(Hydroxymethyl)-7,8-dihydropterin <=> AMP + 6-Hydroxymethyl-7,8-dihydropterin diphosphate (R03503, EC 2.7.6.3). Catalysed by 2-amino-4-hydroxy-6-hydroxymethyldihydropteridine diphosphokinase: folK (IAR63_02955).
6. From the product of step 4: 6-(Hydroxymethyl)-7,8-dihydropterin => Dihydropteroate. 6-(Hydroxymethyl)-7,8-dihydropterin + 4-Aminobenzoate <=> Dihydropteroate + H2O (R03066, EC 2.5.1.15). Catalysed by dihydropteroate synthase: folP (IAR63_05845).
7. From the product of step 5: 6-Hydroxymethyl-7,8-dihydropterin diphosphate => Dihydropteroate. 6-Hydroxymethyl-7,8-dihydropterin diphosphate + 4-Aminobenzoate <=> Diphosphate + Dihydropteroate (R03067, EC 2.5.1.15). Catalysed by dihydropteroate synthase: folP.
8. Dihydropteroate => Dihydrofolate. ATP + Dihydropteroate + L-Glutamate <=> ADP + Orthophosphate + Dihydrofolate (R02237, EC 6.3.2.12, 6.3.2.17). Catalysed by dihydrofolate synthase / folylpolyglutamate synthase: IAR63_10900.
9. Dihydrofolate <=> Tetrahydrofolate. Tetrahydrofolate + NAD+ <=> Dihydrofolate + NADH + H+ (R00936, EC 1.5.1.3). Catalysed by dihydrofolate reductase: IAR63_14910. Alternatively: Tetrahydrofolate + NADP+ <=> Dihydrofolate + NADPH + H+ (R00939, EC 1.5.1.3). Catalysed by dihydrofolate reductase: IAR63_14910.

Thiamine biosynthesis, prokaryotes, AIR (+ DXP/glycine) => TMP/TPP (module M00895, partly present):
1. Sulfur-carrier protein => Adenylyl-[sulfur-carrier protein]. Reaction R07459.
2. Adenylyl-[sulfur-carrier protein] => Thiocarboxy-[sulfur-carrier protein]. Reaction R07461.
3. New starting compound: Glycine => Iminoglycine. Glycine + Oxygen <=> Iminoglycine + Hydrogen peroxide (R07463, EC 1.4.3.19). Catalysed by glycine oxidase: IAR63_09630.
4. 1-Deoxy-D-xylulose 5-phosphate + Iminoglycine + Thiocarboxy-[sulfur-carrier protein] => 2-[(2R,5Z)-2-Carboxy-4-methylthiazol-5(2H)-ylidene]ethyl phosphate. 1-Deoxy-D-xylulose 5-phosphate + Iminoglycine + Thiocarboxy-[sulfur-carrier protein] <=> 2-[(2R,5Z)-2-Carboxy-4-methylthiazol-5(2H)-ylidene]ethyl phosphate + Sulfur-carrier protein + 2 H2O (R10247, EC 2.8.1.10). Catalysed by thiazole synthase: thiO (IAR63_01175).
5. 2-[(2R,5Z)-2-Carboxy-4-methylthiazol-5(2H)-ylidene]ethyl phosphate => 2-(2-Carboxy-4-methylthiazol-5-yl)ethyl phosphate. Reaction R09977.
6. New starting compound: Aminoimidazole ribotide => 4-Amino-2-methyl-5-(phosphooxymethyl)pyrimidine. Aminoimidazole ribotide + S-Adenosyl-L-methionine <=> 4-Amino-2-methyl-5-(phosphooxymethyl)pyrimidine + 5'-Deoxyadenosine + L-Methionine + Formate + CO (R03472, EC 4.1.99.17). Catalysed by phosphomethylpyrimidine synthase: thiC (IAR63_14415).
7. 4-Amino-2-methyl-5-(phosphooxymethyl)pyrimidine => 4-Amino-5-hydroxymethyl-2-methylpyrimidine diphosphate. Reaction R04509.
8. 4-Amino-5-hydroxymethyl-2-methylpyrimidine diphosphate + 2-(2-Carboxy-4-methylthiazol-5-yl)ethyl phosphate => Thiamin monophosphate. 4-Amino-5-hydroxymethyl-2-methylpyrimidine diphosphate + 2-(2-Carboxy-4-methylthiazol-5-yl)ethyl phosphate <=> Thiamin monophosphate + Diphosphate + CO2 (R10712, EC 2.5.1.3). Catalysed by thiamine-phosphate pyrophosphorylase: IAR63_00060.
9. Thiamin monophosphate => Thiamin diphosphate. ATP + Thiamin monophosphate <=> ADP + Thiamin diphosphate (R00617, EC 2.7.4.16). Catalysed by thiamine-monophosphate kinase: IAR63_07470.

C1-unit interconversion, prokaryotes (module M00140, partly present):
1. Tetrahydrofolate => 5,10-Methylenetetrahydrofolate. 5,10-Methylenetetrahydrofolate + Glycine + H2O <=> Tetrahydrofolate + L-Serine (R00945, EC 2.1.2.1). Catalysed by glycine hydroxymethyltransferase: IAR63_05350.
2. 5,10-Methylenetetrahydrofolate <=> 5,10-Methenyltetrahydrofolate. 5,10-Methylenetetrahydrofolate + NADP+ <=> 5,10-Methenyltetrahydrofolate + NADPH (R01220, EC 1.5.1.5). Catalysed by methylenetetrahydrofolate dehydrogenase (NADP+) / methenyltetrahydrofolate cyclohydrolase: folD (IAR63_04065).
3. 5,10-Methenyltetrahydrofolate <=> 10-Formyltetrahydrofolate. 5,10-Methenyltetrahydrofolate + H2O <=> 10-Formyltetrahydrofolate + H+ (R01655, EC 3.5.4.9). Catalysed by methylenetetrahydrofolate dehydrogenase (NADP+) / methenyltetrahydrofolate cyclohydrolase: folD.
4. 10-Formyltetrahydrofolate => Tetrahydrofolate. Reaction R00943.

Pantothenate biosynthesis, valine/L-aspartate => pantothenate (module M00119, partly present):
1. L-Valine <=> 3-Methyl-2-oxobutanoic acid. Reaction R01214.
2. 3-Methyl-2-oxobutanoic acid => 2-Dehydropantoate. 5,10-Methylenetetrahydrofolate + 3-Methyl-2-oxobutanoic acid + H2O <=> Tetrahydrofolate + 2-Dehydropantoate (R01226, EC 2.1.2.11). Catalysed by 3-methyl-2-oxobutanoate hydroxymethyltransferase: panB (IAR63_02765).
3. 2-Dehydropantoate => (R)-Pantoate. Reaction R02472.
4. New starting compound: L-Aspartate => beta-Alanine. L-Aspartate <=> beta-Alanine + CO2 (R00489, EC 4.1.1.11). Catalysed by aspartate 1-decarboxylase: IAR63_12125.
5. (R)-Pantoate + beta-Alanine => Pantothenate. ATP + (R)-Pantoate + beta-Alanine <=> AMP + Diphosphate + Pantothenate (R02473, EC 6.3.2.1). Catalysed by pantoate ligase / CMP/dCMP kinase: IAR63_09405.

Further reactions:
Chorismate <=> 4-Hydroxybenzoate. 4-Hydroxybenzoate + Pyruvate <=> Chorismate (R01302, EC 4.1.3.40). Catalysed by chorismate lyase: IAR63_01015.
4-Hydroxybenzoate + all-trans-Polyprenyl diphosphate => 4-Hydroxy-3-polyprenylbenzoate. all-trans-Polyprenyl diphosphate + 4-Hydroxybenzoate <=> 4-Hydroxy-3-polyprenylbenzoate + Diphosphate (R05000, EC 2.5.1.39). Catalysed by 4-hydroxybenzoate polyprenyltransferase: IAR63_03395.
4-Hydroxy-3-polyprenylbenzoate => 2-Polyprenylphenol. 2-Polyprenylphenol + CO2 <=> 4-Hydroxy-3-polyprenylbenzoate (R04985, EC 4.1.1.98). Catalysed by 4-hydroxy-3-polyprenylbenzoate decarboxylase: IAR63_09720; flavin prenyltransferase: IAR63_15975.
2-Polyprenyl-6-methoxyphenol => 2-Methoxy-6-all-trans-polyprenyl-1,4-benzoquinol. 2-Polyprenyl-6-methoxyphenol + Oxygen <=> 2-Methoxy-6-all-trans-polyprenyl-1,4-benzoquinol + H2O (R12658, EC 1.14.13.-). Catalysed by 2-octaprenyl-6-methoxyphenol hydroxylase: IAR63_12065.
Coproporphyrin III => Fe-coproporphyrin III. Fe-coproporphyrin III + 2 H+ <=> Coproporphyrin III + Fe2+ (R11329, EC 4.99.1.9). Catalysed by protoporphyrin/coproporphyrin ferrochelatase: IAR63_01325, IAR63_15855.
D-Fructose 6-phosphate => D-Mannose 6-phosphate. D-Mannose 6-phosphate <=> D-Fructose 6-phosphate (R00772, EC 5.3.1.8). Catalysed by mannose-6-phosphate isomerase: IAR63_15145.
D-Mannose 1-phosphate => GDP-mannose. GTP + D-Mannose 1-phosphate <=> Diphosphate + GDP-mannose (R00885, EC 2.7.7.13). Catalysed by mannose-1-phosphate guanylyltransferase: IAR63_08820.
D-Glucose 1-phosphate => UDP-glucose. UTP + D-Glucose 1-phosphate <=> Diphosphate + UDP-glucose (R00289, EC 2.7.7.9). Catalysed by UTP---glucose-1-phosphate uridylyltransferase: IAR63_08820.
UDP-glucose => UDP-glucuronate. UDP-glucose + H2O + 2 NAD+ <=> UDP-glucuronate + 2 NADH + 2 H+ (R00286, EC 1.1.1.22). Catalysed by UDPglucose 6-dehydrogenase: IAR63_00470.
3-Amino-2-oxopropyl phosphate => Pyridoxine phosphate. 3-Amino-2-oxopropyl phosphate + 1-Deoxy-D-xylulose 5-phosphate <=> Pyridoxine phosphate + Orthophosphate + 2 H2O (R05838, EC 2.6.99.2). Catalysed by pyridoxine 5-phosphate synthase: IAR63_04095.
Pyridoxine phosphate => Pyridoxal phosphate. Pyridoxine phosphate + Oxygen <=> Hydrogen peroxide + Pyridoxal phosphate (R00278, EC 1.4.3.5). Catalysed by pyridoxamine 5'-phosphate oxidase: pdxH (IAR63_08835).
5-Amino-6-(1-D-ribitylamino)uracil => 5-Amino-5-(4-hydroxybenzyl)-6-(D-ribitylimino)-5,6-dihydrouracil. 5-Amino-6-(1-D-ribitylamino)uracil + L-Tyrosine + S-Adenosyl-L-methionine <=> 5-Amino-5-(4-hydroxybenzyl)-6-(D-ribitylimino)-5,6-dihydrouracil + Iminoglycine + L-Methionine + 5'-Deoxyadenosine (R12161, EC 2.5.1.147). Catalysed by 5-amino-6-(D-ribitylamino)uracil---L-tyrosine 4-hydroxyphenyl transferase: cofH (IAR63_12380).
5-Amino-5-(4-hydroxybenzyl)-6-(D-ribitylimino)-5,6-dihydrouracil => 7,8-Didemethyl-8-hydroxy-5-deazariboflavin. 5-Amino-5-(4-hydroxybenzyl)-6-(D-ribitylimino)-5,6-dihydrouracil + S-Adenosyl-L-methionine <=> 7,8-Didemethyl-8-hydroxy-5-deazariboflavin + Ammonia + L-Methionine + 5'-Deoxyadenosine (R12162, EC 4.3.1.32). Catalysed by 7,8-didemethyl-8-hydroxy-5-deazariboflavin synthase: cofG (IAR63_10960).
7,8-Diaminononanoate => Dethiobiotin. ATP + 7,8-Diaminononanoate + CO2 <=> ADP + Orthophosphate + Dethiobiotin (R03182, EC 6.3.3.3). Catalysed by dethiobiotin synthetase: bioD.
(2R)-O-Phospho-3-sulfolactate => (2R)-3-Sulfolactate. (2R)-O-Phospho-3-sulfolactate + H2O <=> (2R)-3-Sulfolactate + Orthophosphate (R05789, EC 3.1.3.71). Catalysed by 2-phosphosulfolactate phosphatase: IAR63_03455.
3-Aminopropanal => beta-Alanine. 3-Aminopropanal + NAD+ + H2O <=> beta-Alanine + NADH + H+ (R00904, EC 1.2.1.3). Catalysed by aldehyde dehydrogenase (NAD+): IAR63_08955.
gamma-L-Glutamyl-L-cysteine => Glutathione. ATP + gamma-L-Glutamyl-L-cysteine + Glycine <=> ADP + Orthophosphate + Glutathione (R00497, EC 6.3.2.3). Catalysed by glutathione synthase: gshB (IAR63_03975).
Chorismate => 4-Amino-4-deoxychorismate. Chorismate + L-Glutamine <=> 4-Amino-4-deoxychorismate + L-Glutamate (R01716, EC 2.6.1.85). Catalysed by para-aminobenzoate synthetase: pabB (IAR63_05210).
4-Amino-4-deoxychorismate => 4-Aminobenzoate. 4-Amino-4-deoxychorismate <=> 4-Aminobenzoate + Pyruvate (R05553, EC 4.1.3.38). Catalysed by 4-amino-4-deoxychorismate lyase: IAR63_04325.
Phytyl diphosphate + Homogentisate => 2-Methyl-6-phytylquinol. Phytyl diphosphate + Homogentisate <=> 2-Methyl-6-phytylquinol + Diphosphate + CO2 (R07500, EC 2.5.1.115). Catalysed by homogentisate phytyltransferase / homogentisate geranylgeranyltransferase: IAR63_17065.
2,3-Dimethyl-5-phytylquinol <=> gamma-Tocopherol (R07502, EC 5.5.1.24). Catalysed by tocopherol cyclase: IAR63_12000.
gamma-Tocopherol => alpha-Tocopherol. S-Adenosyl-L-methionine + gamma-Tocopherol <=> S-Adenosyl-L-homocysteine + alpha-Tocopherol (R07236, EC 2.1.1.95). Catalysed by tocopherol O-methyltransferase: IAR63_17070.
2-Methyl-6-phytylquinol <=> delta-Tocopherol (R07503, EC 5.5.1.24). Catalysed by tocopherol cyclase: IAR63_12000.
delta-Tocopherol => beta-Tocopherol. delta-Tocopherol + S-Adenosyl-L-methionine <=> beta-Tocopherol + S-Adenosyl-L-homocysteine (R07504, EC 2.1.1.95). Catalysed by tocopherol O-methyltransferase: IAR63_17070.
Heme => Heme O. Heme + H2O + trans,trans-Farnesyl diphosphate <=> Heme O + Diphosphate (R07411, EC 2.5.1.141). Catalysed by heme o synthase: IAR63_14440.
Heme O => Heme A. Heme O + H2O + 2 Acceptor <=> Heme A + 2 Reduced acceptor (R07412, EC 1.17.99.9). Catalysed by heme a synthase: IAR63_14445.
GTP => 7,8-Dihydroneopterin 3'-triphosphate. GTP + H2O <=> 7,8-Dihydroneopterin 3'-triphosphate + Formate (R00424, EC 3.5.4.16). Catalysed by GTP cyclohydrolase IA: folE (IAR63_11990).
7,8-Dihydroneopterin 3'-triphosphate => 6-Pyruvoyltetrahydropterin. 7,8-Dihydroneopterin 3'-triphosphate <=> 6-Pyruvoyltetrahydropterin + Triphosphate (R04286, EC 4.2.3.12). Catalysed by 6-pyruvoyltetrahydropterin/6-carboxytetrahydropterin synthase: IAR63_08370, IAR63_13980.
4-Methyl-5-(2-phosphooxyethyl)thiazole + 4-Amino-5-hydroxymethyl-2-methylpyrimidine diphosphate => Thiamin monophosphate. 4-Amino-5-hydroxymethyl-2-methylpyrimidine diphosphate + 4-Methyl-5-(2-phosphooxyethyl)thiazole <=> Diphosphate + Thiamin monophosphate (R03223, EC 2.5.1.3). Catalysed by thiamine-phosphate pyrophosphorylase: IAR63_00060.
NAD+ => NADP+. ATP + NAD+ <=> ADP + NADP+ (R00104, EC 2.7.1.23). Catalysed by NAD+ kinase: IAR63_11730, IAR63_15240.
Dihydrofolate <=> Folate. Dihydrofolate + NAD+ <=> Folate + NADH + H+ (R02235, EC 1.5.1.3). Catalysed by dihydrofolate reductase: IAR63_14910.
Folate => Tetrahydrofolate. Tetrahydrofolate + 2 NAD+ <=> Folate + 2 NADH + 2 H+ (R00937, EC 1.5.1.3). Catalysed by dihydrofolate reductase: IAR63_14910.
Tetrahydrofolate <=> THF-L-glutamate. ATP + Tetrahydrofolate + L-Glutamate <=> ADP + Orthophosphate + THF-L-glutamate (R00942, EC 6.3.2.17). Catalysed by dihydrofolate synthase / folylpolyglutamate synthase: IAR63_10900.
Folate => Tetrahydrofolate. Tetrahydrofolate + 2 NADP+ <=> Folate + 2 NADPH + 2 H+ (R00940, EC 1.5.1.3). Catalysed by dihydrofolate reductase: IAR63_14910.
Dihydrofolate <=> Folate. Dihydrofolate + NADP+ <=> Folate + NADPH + H+ (R02236, EC 1.5.1.3). Catalysed by dihydrofolate reductase: IAR63_14910.
UDP-glucuronate <=> UDP-D-galacturonate (R01385, EC 5.1.3.6). Catalysed by UDP-glucuronate 4-epimerase: IAR63_00585.
Enzyme N6-(dihydrolipoyl)lysine <=> Enzyme N6-(lipoyl)lysine. Enzyme N6-(dihydrolipoyl)lysine + NAD+ <=> Enzyme N6-(lipoyl)lysine + NADH + H+ (R07618, EC 1.8.1.4). Catalysed by dihydrolipoyl dehydrogenase: lpdA (IAR63_13795).
L-Methionine => S-Adenosyl-L-methionine. Orthophosphate + Diphosphate + S-Adenosyl-L-methionine <=> ATP + L-Methionine + H2O (R00177, EC 2.5.1.6). Catalysed by S-adenosylmethionine synthetase: IAR63_10120.
Cob(I)alamin => Cobamide coenzyme. ATP + Cob(I)alamin <=> Triphosphate + Cobamide coenzyme (R01492, EC 2.5.1.17). Catalysed by cob(I)alamin adenosyltransferase: IAR63_09600; cob(I)alamin adenosyltransferase: IAR63_11115, cobO.
3-(4-Hydroxyphenyl)pyruvate => Homogentisate. 3-(4-Hydroxyphenyl)pyruvate + Oxygen <=> Homogentisate + CO2 (R02521, EC 1.13.11.27). Catalysed by 4-hydroxyphenylpyruvate dioxygenase: hppD (IAR63_11215).
L-Cysteine => [Enzyme]-S-sulfanylcysteine. [Enzyme]-cysteine + L-Cysteine <=> [Enzyme]-S-sulfanylcysteine + L-Alanine (R07460, EC 2.8.1.7). Catalysed by cysteine desulfurase: IAR63_07130, nifS (IAR63_09195), IAR63_11370.
Octanoic acid => [Lipoyl-carrier protein E2]-N6-octanoyl-L-lysine. ATP + Octanoic acid + Lipoyl-carrier protein E2 <=> [Lipoyl-carrier protein E2]-N6-octanoyl-L-lysine + AMP + Diphosphate (R12429, EC 6.3.1.20). Catalysed by lipoate---protein ligase: IAR63_10975.
7,8-Dihydrobiopterin => Tetrahydrobiopterin. Tetrahydrobiopterin + NADP+ <=> 7,8-Dihydrobiopterin + NADPH + H+ (R11765, EC 1.5.1.3). Catalysed by dihydrofolate reductase: IAR63_14910.
THF-polyglutamate <=> THF-polyglutamate. ATP + THF-polyglutamate(n) + L-Glutamate <=> ADP + Orthophosphate + THF-polyglutamate(n+1) (R04241, EC 6.3.2.17). Catalysed by dihydrofolate synthase / folylpolyglutamate synthase: IAR63_10900.

Modules complete in this genome:
Adenine ribonucleotide biosynthesis, IMP => ADP,ATP (M00049)
Pyrimidine ribonucleotide biosynthesis, UMP => UDP/UTP,CDP/CTP (M00052)
NAD biosynthesis, aspartate => quinolinate => NAD (M00115)
Coenzyme A biosynthesis, pantothenate => CoA (M00120)
Lipoic acid biosynthesis, plants and bacteria, octanoyl-ACP => dihydrolipoyl-E2/H (M00881)
Molybdenum cofactor biosynthesis, GTP => molybdenum cofactor (M00880)
Phylloquinone biosynthesis, chorismate (+ phytyl-PP) => phylloquinol (M00932)
Biotin biosynthesis, BioU pathway, pimeloyl-ACP/CoA => biotin (M00950)
